A KEGG organism pathway
Organism: Bifidobacterium animalis subsp. lactis AD011 (Prokaryotes > Bacteria > Actinomycetota > Bifidobacterium)
Genes are placed on KEGG's reference pathway by orthology. The organism may not use every step.

[Reaction sequence 1]
1. D-Glucose 1-phosphate => dTDP-glucose. dTTP + D-Glucose 1-phosphate <=> Diphosphate + dTDP-glucose (R02328, EC 2.7.7.24). Catalysed by glucose-1-phosphate thymidylyltransferase: rfbA (BLA_0581).
2. dTDP-glucose => dTDP-4-oxo-6-deoxy-D-glucose. dTDP-glucose <=> dTDP-4-oxo-6-deoxy-D-glucose + H2O (R06513, EC 4.2.1.46). Catalysed by dTDP-glucose 4,6-dehydratase: rfbB (BLA_0583).
3. dTDP-4-oxo-6-deoxy-D-glucose <=> dTDP-4-dehydro-beta-L-rhamnose (R06514, EC 5.1.3.13). Catalysed by dTDP-4-dehydrorhamnose 3,5-epimerase/reductase: BLA_0582.
4. dTDP-4-dehydro-beta-L-rhamnose => dTDP-L-rhamnose. dTDP-L-rhamnose + NADP+ <=> dTDP-4-dehydro-beta-L-rhamnose + NADPH + H+ (R02777, EC 1.1.1.133). Catalysed by dTDP-4-dehydrorhamnose 3,5-epimerase/reductase: BLA_0582.

[Further reactions]
- D-Glucose 1-phosphate <=> D-Glucose 6-phosphate (R08639, EC 5.4.2.2). Catalysed by phosphoglucomutase: pgm (BLA_0403).
- D-Glucose 6-phosphate <=> 1D-myo-Inositol 3-phosphate (R07324, EC 5.5.1.4). Catalysed by myo-inositol-1-phosphate synthase: BLA_0209.
- 1D-myo-Inositol 3-phosphate => myo-Inositol. 1D-myo-Inositol 3-phosphate + H2O <=> myo-Inositol + Orthophosphate (R01187, EC 3.1.3.25). Catalysed by myo-inositol-1(or 4)-monophosphatase: BLA_1167.

This pathway is Streptomycin biosynthesis - Bifidobacterium animalis subsp. lactis AD011.
KEGG pathway bla00521
Class: Metabolism > Biosynthesis of other secondary metabolites

[Modules complete in this genome]
- dTDP-L-Rha biosynthesis, Glc-1P => dTDP-L-Rha (M00793)
